Path2Models BMID000000142350: Aminoacyl-tRNA biosynthesis
Organism: Megamonas hypermegale ART12/1
20 reactions and 21 genes.
The model assigns no subsystems; reactions are grouped by the KEGG pathway of their KEGG reaction, so a group may be only a fragment of its pathway. Arrows are two-way because the pipeline did not curate directions.

1. 10-Formyltetrahydrofolate:L-methionyl-tRNA N-formyltransferase, EC 2.1.2.9
   (6S)-5,6,7,8-tetrahydrofolate + N-formylmethionyl-tRNA(fMet) ⇌ 10-formyltetrahydrofolate(2-) + Met-tRNA(Met)  (intracellular)
   Genes: MHY_11540

2. L-Methionine:tRNAMet ligase (AMP-forming), EC 6.1.1.10
   H(+) + diphosphate(3-) + AMP + Met-tRNA(Met) ⇌ ATP + L-methionine zwitterion + tRNA(Met)  (intracellular)
   Genes: MHY_18850

3. L-Aspartate:tRNA(Asp) ligase (AMP-forming), EC 6.1.1.12, 6.1.1.23
   ATP + L-aspartate(1-) + tRNA(Asp) ⇌ diphosphate(3-) + AMP + L-aspartyl-tRNA(Asn)  (intracellular)
   Genes: MHY_17380

4. Asp-tRNA(Asn):L-glutamine amido-ligase (ADP-forming), EC 6.3.5.6
   H2O + ATP + L-glutamine zwitterion + L-aspartyl-tRNA(Asn) ⇌ 2 H(+) + ADP + L-glutamate + Asn-tRNA(Asn) + phosphate  (intracellular)
   Genes: MHY_14890 or MHY_14900 or MHY_14920

5. Glu-tRNA(Gln):L-glutamine amido-ligase(ADP-forming), EC 6.3.5.7
   H2O + ATP + L-glutamine zwitterion + L-glutamyl-tRNA(Glu) ⇌ 2 H(+) + ADP + L-glutamate + Gln-tRNA(Gln) + phosphate  (intracellular)
   Genes: MHY_14890 or MHY_14900 or MHY_14920

6. L-Glutamine:tRNA(Gln) ligase (AMP-forming), EC 6.1.1.18
   H(+) + diphosphate(3-) + AMP + Gln-tRNA(Gln) ⇌ ATP + L-glutamine zwitterion + tRNA(Gln)  (intracellular)
   Genes: MHY_02830

7. L-Glutamate:tRNA(Gln) ligase (AMP-forming), EC 6.1.1.24
   H(+) + ATP + tRNA(Gln) + L-glutamate ⇌ diphosphate(3-) + AMP + L-glutamyl-tRNA(Glu)  (intracellular)
   Genes: MHY_25040

8. L-glutamate:tRNA(Glu) ligase (AMP-forming), EC 6.1.1.17, 6.1.1.24
   ATP + L-glutamate + tRNA(Glu) ⇌ diphosphate(3-) + AMP + L-glutamyl-tRNA(Glu)  (intracellular)
   Genes: MHY_25040

9. L-Histidine:tRNA(His) ligase (AMP-forming), EC 6.1.1.21
   H(+) + diphosphate(3-) + AMP + L-histidyl-tRNA(His) ⇌ L-histidine zwitterion + ATP + tRNA(His)  (intracellular)
   Genes: MHY_17390

10. L-Phenylalanine:tRNA(Ala) ligase (AMP-forming), EC 6.1.1.20
   H(+) + diphosphate(3-) + AMP + L-phenylalanyl-tRNA(Phe) ⇌ ATP + tRNA(Phe) + L-phenylalanine  (intracellular)
   Genes: MHY_21430 or MHY_21440

11. L-Arginine:tRNA(Arg) ligase (AMP-forming), EC 6.1.1.19
   2 H(+) + diphosphate(3-) + AMP + Arg-tRNA(Arg) ⇌ ATP + L-argininium(1+) + tRNA(Arg)  (intracellular)
   Genes: MHY_18300

12. glycine:tRNA(Gly) ligase (AMP-forming), EC 6.1.1.14
   H(+) + diphosphate(3-) + AMP + glycyl-tRNA(Gly) ⇌ glycine + ATP + tRNA(Gly)  (intracellular)
   Genes: MHY_12210 or MHY_12240

13. L-Serine:tRNA(Ser) ligase (AMP-forming), EC 6.1.1.11
   H(+) + diphosphate(3-) + AMP + L-seryl-tRNA(Ser) ⇌ ATP + L-serine + tRNA(Ser)  (intracellular)
   Genes: MHY_04820

14. L-serine:tRNASec ligase (AMP-forming), EC 6.1.1.11
   H(+) + ATP + L-serine + tRNA(Sec) ⇌ diphosphate(3-) + AMP + L-seryl-tRNA(Sec)  (intracellular)
   Genes: MHY_04820

15. L-Valine:tRNAVal ligase (AMP-forming), EC 6.1.1.9
   H(+) + diphosphate(3-) + AMP + L-valyl-tRNA(Val) ⇌ L-valine zwitterion + ATP + tRNA(Val)  (intracellular)
   Genes: MHY_07540

16. L-Alanine:tRNA(Ala) ligase (AMP-forming), EC 6.1.1.7
   H(+) + diphosphate(3-) + AMP + Ala-tRNA(Ala) ⇌ ATP + L-alanine zwitterion + tRNA(Ala)  (intracellular)
   Genes: MHY_22930

17. L-Leucine:tRNA(Leu) ligase (AMP-forming), EC 6.1.1.4
   H(+) + diphosphate(3-) + AMP + Leu-tRNA(Leu) ⇌ L-leucine zwitterion + ATP + tRNA(Leu)  (intracellular)
   Genes: MHY_08640

18. L-Threonine:tRNA(Thr) ligase (AMP-forming), EC 6.1.1.3
   H(+) + diphosphate(3-) + AMP + L-threonyl-tRNA(Thr) ⇌ L-threonine zwitterion + ATP + tRNA(Thr)  (intracellular)
   Genes: MHY_15960

19. L-Tryptophan -tRNA(Trp) ligase (AMP-forming), EC 6.1.1.2
   H(+) + diphosphate(3-) + AMP + L-tryptophyl-tRNA(Trp) ⇌ ATP + tRNA(Trp) + L-tryptophan zwitterion  (intracellular)
   Genes: MHY_11660

20. L-proline:tRNA(Pro) ligase (AMP-forming), EC 6.1.1.15
   H(+) + diphosphate(3-) + AMP + L-prolyl-tRNA(Pro) ⇌ L-proline + ATP + tRNA(Pro)  (intracellular)
   Genes: MHY_14600